L-serine biosynthesis I in Collinsella aerofaciens ATCC 25986
Subsystem of Generated by homology with MetaCyc database (JunGeng/Microbiota-D3), a genome-scale metabolic model of Collinsella aerofaciens ATCC 25986. It holds 3 reactions and 3 genes.

1. 3-phospho-L-serine phosphatase;3-phosphoserine phosphatase;L-3-phosphoserine phosphatase (RXN0-5114), EC 3.1.3.3
   3-phospho-L-serine + H2O -> phosphate + L-serine  (system)
   Genes: serB
   Rhea 21209; KEGG R00582

2. phosphoserine transaminase;phosphoserine aminotransferase;3-phosphoserine aminotransferase (PSERTRANSAM-RXN), EC 2.6.1.52
   2-oxoglutarate + 3-phospho-L-serine <-> 3-phosphooxypyruvate + L-glutamate  (system)
   Genes: serC
   Rhea 14332; KEGG R04173

3. D-3-phosphoglycerate dehydrogenase (PGLYCDEHYDROG-RXN), EC 1.1.1.95
   3-phospho-D-glycerate + NAD+ <-> 3-phosphooxypyruvate + NADH + H+  (system)
   Genes: GXM19_RS04260
   Rhea 12644; KEGG R01513